Cysteine and methionine metabolism in an organism or community that the file does not name
Subsystem of Model Exported from COBRA Toolbox (emilpaulitz/PCM), a genome-scale metabolic model of an organism or community that the file does not name. It holds 52 reactions and 15 genes.

- Adenosine 5-triphosphate + Aspartate → Adenosine 5-diphosphate + Aspartyl-4-phosphate in the chloroplast. ATP:L-aspartate 4-phosphotransferase (EC 2.7.2.4), encoded by ATTul_0_3G11080.
- NADPH + H+, proton + Aspartyl-4-phosphate → NADP+ + Orthophosphate + Aspartate 4-semialdehyde in the chloroplast. L-Aspartate-4-semialdehyde:NADP+ oxidoreductase (phosphorylating) (reversible) (EC 1.2.1.11), no gene assigned.
- NADH + H+, proton + Aspartate 4-semialdehyde → Homoserine + NAD+ in the chloroplast. L-Homoserine:NAD+ oxidoreductase (reversible) (EC 1.1.1.3), encoded by ATTul_0_4G27430.
- Adenosine 5-triphosphate + Homoserine → Adenosine 5-diphosphate + H+, proton + O-Phosphohomoserine in the chloroplast. H-Ser kinase (EC 2.7.1.39), encoded by ATTul_0_2G17490.
- alpha-Ketoglutarate, 2-Oxoglutarate + H+, proton + Cysteine → Glutamate + Mercaptopyruvate in the chloroplast. L-Cysteine:2-oxoglutarate aminotransferase (EC 2.6.1.1), encoded by ATTul_0_2G22120.
- Glutamate + Mercaptopyruvate → alpha-Ketoglutarate, 2-Oxoglutarate + H+, proton + Cysteine in the chloroplast. L-Cysteine:2-oxoglutarate aminotransferase (reversible) (EC 2.6.1.1), encoded by ATTul_0_2G22120.
- alpha-Ketoglutarate, 2-Oxoglutarate + H+, proton + Cysteine → Glutamate + Mercaptopyruvate in the chloroplast. L-Cysteine:2-oxoglutarate aminotransferase (EC 2.6.1.1), encoded by ATTul_0_4G39480.
- Glutamate + Mercaptopyruvate → alpha-Ketoglutarate, 2-Oxoglutarate + H+, proton + Cysteine in the chloroplast. L-Cysteine:2-oxoglutarate aminotransferase (reversible) (EC 2.6.1.1), encoded by ATTul_0_4G39480.
- alpha-Ketoglutarate, 2-Oxoglutarate + H+, proton + Cysteine → Glutamate + Mercaptopyruvate in the chloroplast. L-cysteine:2-oxoglutarate aminotransferase, encoded by ATTul_0_2G22120.
- Glutamate + Mercaptopyruvate → alpha-Ketoglutarate, 2-Oxoglutarate + H+, proton + Cysteine in the chloroplast. L-cysteine:2-oxoglutarate aminotransferase (reversible), encoded by ATTul_0_2G22120.
- alpha-Ketoglutarate, 2-Oxoglutarate + H+, proton + Cysteine → Glutamate + Mercaptopyruvate in the chloroplast. L-cysteine:2-oxoglutarate aminotransferase, encoded by ATTul_0_4G39480.
- Glutamate + Mercaptopyruvate → alpha-Ketoglutarate, 2-Oxoglutarate + H+, proton + Cysteine in the chloroplast. L-cysteine:2-oxoglutarate aminotransferase (reversible), encoded by ATTul_0_4G39480.
- alpha-Ketoglutarate, 2-Oxoglutarate + H+, proton + L-Cysteate → Glutamate + 3-Sulfopyruvate in the chloroplast. L-cysteate:2-oxoglutarate aminotransferase, encoded by ATTul_0_2G22120.
- Glutamate + 3-Sulfopyruvate → alpha-Ketoglutarate, 2-Oxoglutarate + H+, proton + L-Cysteate in the chloroplast. L-cysteate:2-oxoglutarate aminotransferase (reversible), encoded by ATTul_0_2G22120.
- alpha-Ketoglutarate, 2-Oxoglutarate + H+, proton + L-Cysteate → Glutamate + 3-Sulfopyruvate in the chloroplast. L-cysteate:2-oxoglutarate aminotransferase, encoded by ATTul_0_4G39480.
- Glutamate + 3-Sulfopyruvate → alpha-Ketoglutarate, 2-Oxoglutarate + H+, proton + L-Cysteate in the chloroplast. L-cysteate:2-oxoglutarate aminotransferase (reversible), encoded by ATTul_0_4G39480.
- alpha-Ketoglutarate, 2-Oxoglutarate + H+, proton + 3-Sulfino-L-alanine → Glutamate + 3-Sulfinylpyruvate in the chloroplast. 3-sulfino-L-alanine:2-oxoglutarate aminotransferase, encoded by ATTul_0_2G22120.
- Glutamate + 3-Sulfinylpyruvate → alpha-Ketoglutarate, 2-Oxoglutarate + H+, proton + 3-Sulfino-L-alanine in the chloroplast. 3-sulfino-L-alanine:2-oxoglutarate aminotransferase (reversible), encoded by ATTul_0_2G22120.
- alpha-Ketoglutarate, 2-Oxoglutarate + H+, proton + 3-Sulfino-L-alanine → Glutamate + 3-Sulfinylpyruvate in the chloroplast. 3-sulfino-L-alanine:2-oxoglutarate aminotransferase, encoded by ATTul_0_4G39480.
- Glutamate + 3-Sulfinylpyruvate → alpha-Ketoglutarate, 2-Oxoglutarate + H+, proton + 3-Sulfino-L-alanine in the chloroplast. 3-sulfino-L-alanine:2-oxoglutarate aminotransferase (reversible), encoded by ATTul_0_4G39480.
- alpha-Ketoglutarate, 2-Oxoglutarate + O-Phosphoserine → Glutamate + 3-Phosphohydroxypyruvate in the chloroplast. 3-Phosphoserine:2-oxoglutarate aminotransferase (EC 2.6.1.52), encoded by ATTul_0_2G17810.
- Glutamate + 3-Phosphohydroxypyruvate → alpha-Ketoglutarate, 2-Oxoglutarate + O-Phosphoserine in the chloroplast. 3-Phosphoserine:2-oxoglutarate aminotransferase (reversible) (EC 2.6.1.52), encoded by ATTul_0_2G17810.
- alpha-Ketoglutarate, 2-Oxoglutarate + O-Phosphoserine → Glutamate + 3-Phosphohydroxypyruvate in the chloroplast. 3-Phosphoserine:2-oxoglutarate aminotransferase (EC 2.6.1.52), encoded by ATTul_0_4G43180.
- Glutamate + 3-Phosphohydroxypyruvate → alpha-Ketoglutarate, 2-Oxoglutarate + O-Phosphoserine in the chloroplast. 3-Phosphoserine:2-oxoglutarate aminotransferase (reversible) (EC 2.6.1.52), encoded by ATTul_0_4G43180.
- H+, proton + O-Phosphoserine + Hydrosulfide → Orthophosphate + Cysteine in the chloroplast. O-phospho-L-serine:hydrogen-sulfide 2-amino-2-carboxyethyltransferase (EC 2.5.1.47), encoded by ATTul_0_2G42500.
- Cysteine + O-Phosphohomoserine → Orthophosphate + Cystathionine in the chloroplast. CTH synthase (EC 2.5.1.48), encoded by ATTul_0_3G10130.
- H2O, water + Cystathionine → Homocysteine + Serine in the chloroplast. L-serine hydro-lyase (adding homocysteine; L-cystathionine-forming) (reversible), encoded by ATTul_0_2G42500. Evidence and GPR from Uniprot or BRENDA
- Homocysteine + Serine → H2O, water + Cystathionine in the chloroplast. L-serine hydro-lyase (adding homocysteine; L-cystathionine-forming), encoded by ATTul_0_2G42500. Evidence and GPR from Uniprot or BRENDA
- H2O, water + Adenosylhomocysteine → Adenosine + Homocysteine in the chloroplast. S-adenosyl-L-homocysteine hydrolase, no gene assigned. Evidence and GPR from Uniprot or BRENDA
- 5-Methyltetrahydropteroyltri-L-glutamate + Homocysteine → L-Methionine + Tetrahydropteroyltri-L-glutamate in the chloroplast. 5-Methyltetrahydropteroyltri-L-glutamate:L-homocysteine S-methyltransferase (EC 2.1.1.14), encoded by ATTul_0_5G28350.
- H2O, water + 5'-Methylthioadenosine → Adenine + 5-Methylthio-D-ribose in the chloroplast. methylthioadenosine methylthioribohydrolase, no gene assigned. Evidence and GPR from Uniprot or BRENDA
- Adenosine 5-triphosphate + H+, proton + 5-Methylthio-D-ribose → Adenosine 5-diphosphate + S-Methyl-5-thio-D-ribose 1-phosphate in the chloroplast. ATP:S5-methyl-5-thio-D-ribose 1-phosphotransferase, no gene assigned. Evidence and GPR from Uniprot or BRENDA
- H2O, water + 2-Hydroxy-3-keto-5-methylthiopentenyl-1-phosphate → Orthophosphate + 2 H+, proton + 1,2-Dihydroxy-5-(methylthio)pent-1-en-3-one in the chloroplast. 2-hydroxy-5-(methylthio)-3-oxopent-1-enyl phosphate phosphohydrolase, no gene assigned. Evidence and GPR from Uniprot or BRENDA
- NADH + H+, proton + 3-Phosphohydroxypyruvate → 3-Phosphoglycerate + NAD+ in the chloroplast. 3-Phospho-D-glycerate:NAD+ 2-oxidoreductase (reversible) (EC 1.1.1.95), encoded by ATTul_0_1G26490.
- 3-Phosphoglycerate + NAD+ → NADH + H+, proton + 3-Phosphohydroxypyruvate in the chloroplast. 3-Phospho-D-glycerate:NAD+ 2-oxidoreductase (EC 1.1.1.95), encoded by ATTul_0_1G26490.
- NADH + H+, proton + 3-Phosphohydroxypyruvate → 3-Phosphoglycerate + NAD+ in the chloroplast. 3-Phospho-D-glycerate:NAD+ 2-oxidoreductase (reversible) (EC 1.1.1.95), encoded by ATTul_0_3G28630.
- 3-Phosphoglycerate + NAD+ → NADH + H+, proton + 3-Phosphohydroxypyruvate in the chloroplast. 3-Phospho-D-glycerate:NAD+ 2-oxidoreductase (EC 1.1.1.95), encoded by ATTul_0_3G28630.
- NADH + H+, proton + 3-Phosphohydroxypyruvate → 3-Phosphoglycerate + NAD+ in the chloroplast. 3-Phospho-D-glycerate:NAD+ 2-oxidoreductase (reversible) (EC 1.1.1.95), encoded by ATTul_0_4G41770.
- 3-Phosphoglycerate + NAD+ → NADH + H+, proton + 3-Phosphohydroxypyruvate in the chloroplast. 3-Phospho-D-glycerate:NAD+ 2-oxidoreductase (EC 1.1.1.95), encoded by ATTul_0_4G41770.
- NADPH + H+, proton + Aspartate 4-semialdehyde → NADP+ + Homoserine in the chloroplast. L-homoserine:NADP+ oxidoreductase (reversible) (EC 1.1.1.3), encoded by ATTul_0_4G27430.
- Homoserine + NAD+ → NADH + H+, proton + Aspartate 4-semialdehyde in the chloroplast. L-Homoserine:NAD+ oxidoreductase (EC 1.1.1.3), encoded by ATTul_0_4G27430.
- 4 H+, proton + O-Succinyl-L-homoserine + CoA → Succinyl-CoA + Homoserine in the chloroplast. succinyl-CoA:L-homoserine O-succinyltransferase (reversible), no gene assigned.
- Succinyl-CoA + Homoserine → 4 H+, proton + O-Succinyl-L-homoserine + CoA in the chloroplast. succinyl-CoA:L-homoserine O-succinyltransferase, no gene assigned.
- NADP+ + Homoserine → NADPH + H+, proton + Aspartate 4-semialdehyde in the chloroplast. L-homoserine:NADP+ oxidoreductase (EC 1.1.1.3), encoded by ATTul_0_4G27430.
- NADP+ + Orthophosphate + Aspartate 4-semialdehyde → NADPH + H+, proton + Aspartyl-4-phosphate in the chloroplast. L-Aspartate-4-semialdehyde:NADP+ oxidoreductase (phosphorylating) (EC 1.2.1.11), no gene assigned.
- Cysteine → D-Cysteine in the chloroplast. cysteine racemase, no gene assigned. Evidence and GPR from Uniprot or BRENDA
- Adenosine 5-triphosphate + Aspartate → Adenosine 5-diphosphate + Aspartyl-4-phosphate in the chloroplast. ATP:L-aspartate 4-phosphotransferase (EC 2.7.2.4), encoded by ATTul_0_4G27430.
- Adenosine 5-triphosphate + Aspartate → Adenosine 5-diphosphate + Aspartyl-4-phosphate in the chloroplast. ATP:L-aspartate 4-phosphotransferase (EC 2.7.2.4), encoded by ATTul_0_5G20990.
- O-Acetyl-L-serine + Hydrosulfide → Acetate + Cysteine in the chloroplast. O3-acetyl-L-serine:hydrogen-sulfide 2-amino-2-carboxyethyltransferase; (EC 2.5.1.47), encoded by ATTul_0_2G42500.
- Thiosulfate + O-Acetyl-L-serine → Acetate + H+, proton + S-Sulfo-L-cysteine in the chloroplast. O-acetyl-L-serine:thiosulfate 2-amino-2-carboxyethyltransferase, encoded by ATTul_0_3G12690. Imported from aragem model, gpr from Uniprot
- S-Methyl-5-thio-D-ribulose 1-phosphate → H2O, water + 2,3-Diketo-5-methylthiopentyl-1-phosphate in the chloroplast. S-methyl-5-thio-D-ribulose-1-phosphate hydro-lyase, no gene assigned. Evidence and GPR from Uniprot or BRENDA
- 2,3-Diketo-5-methylthiopentyl-1-phosphate → 2-Hydroxy-3-keto-5-methylthiopentenyl-1-phosphate in the chloroplast. 2,3-diketo-5-methylthiopentyl-1-phosphate keto---enol-isomerase, no gene assigned. Evidence and GPR from Uniprot or BRENDA